Plant polysaccharide degradation in Blautia luti DSM 14534
Subsystem of AGORA2 Blautia luti DSM 14534, a genome-scale metabolic model of Blautia luti DSM 14534, version 2.01. It holds 6 reactions and 9 genes.

1. arabinotriose arabinosidase (ARABASE3e), EC 3.2.1.55
   Arabinotriose + 2 H2O → 3 L-arabinose  (extracellular space)
   Genes: Blautia_luti_DSM_14534.RAST.CDS.1443
   MetaNetX MNXR80461

2. a-galactosidase (stachyose) (STYSGH), EC 3.2.1.22
   H2O + Stachyose ⇌ D-Galactose + Raffinose  (cytosol)
   Genes: Blautia_luti_DSM_14534.RAST.CDS.1447 or Blautia_luti_DSM_14534.RAST.CDS.3551 or Blautia_luti_DSM_14534.RAST.CDS.3508
   MetaNetX MNXR35877

3. Raffinose galactohydrolase (RAFGH), EC 3.2.1.22
   H2O + Raffinose → D-Galactose + Sucrose  (cytosol)
   Genes: Blautia_luti_DSM_14534.RAST.CDS.3551 or Blautia_luti_DSM_14534.RAST.CDS.3508 or Blautia_luti_DSM_14534.RAST.CDS.1447
   MetaNetX MNXR32322

4. sucrose hydrolyzing enzyme (SUCR), EC 3.2.1.26
   H2O + Sucrose → D-Fructose + D-glucose  (cytosol)
   Genes: Blautia_luti_DSM_14534.RAST.CDS.1314 or Blautia_luti_DSM_14534.RAST.CDS.2479
   MetaNetX MNXR93687

5. raffinose hydrolyzing enzyme (RAFH), EC 3.2.1.26
   H2O + Raffinose → D-Fructose + Melibiose  (cytosol)
   Genes: Blautia_luti_DSM_14534.RAST.CDS.1575 or Blautia_luti_DSM_14534.RAST.CDS.1076 or Blautia_luti_DSM_14534.RAST.CDS.2480
   MetaNetX MNXR84097

6. a-galactosidase (melibiose) (GALS3), EC 3.2.1.22
   H2O + Melibiose → D-Galactose + D-glucose  (cytosol)
   Genes: Blautia_luti_DSM_14534.RAST.CDS.1447 or Blautia_luti_DSM_14534.RAST.CDS.3551 or Blautia_luti_DSM_14534.RAST.CDS.3508
   MetaNetX MNXR93706